One subsystem of filtered-Reactions.tbl (DriesClose/Validation-PaRMMoSaHN), a genome-scale metabolic model of an organism or community that the file does not name: 11 reactions and 9 genes.

- ATP + PRPP -> PPi + H+ + Phosphoribosyl-ATP in the cytosol. 1-(5-phospho-D-ribosyl)-ATP:diphosphate phospho-alpha-D-ribosyl-transferase (EC 2.4.2.17), encoded by KDHFCO_06785.
- H2O + Phosphoribosyl-ATP -> PPi + 2 H+ + Phosphoribosyl-AMP in the cytosol. Phosphoribosyl-ATP pyrophosphohydrolase (EC 3.6.1.31), encoded by KDHFCO_06750.
- H2O + Phosphoribosyl-AMP <-> phosphoribosylformiminoaicar-phosphate in the cytosol. 1-(5-phospho-D-ribosyl)-AMP 1,6-hydrolase (EC 3.5.4.19), encoded by KDHFCO_06750.
- H+ + phosphoribosylformiminoaicar-phosphate <-> phosphoribulosylformimino-AICAR-phosphate in the cytosol. N-(5'-Phospho-D-ribosylformimino)-5-amino-1- (5''-phospho-D-ribosyl)-4-imidazolecarboxamide ketol-isomerase (EC 5.3.1.16), encoded by KDHFCO_06760.
- 2 H+ + L-Glutamate + D-erythro-imidazol-glycerol-phosphate + AICAR <-> L-Glutamine + phosphoribulosylformimino-AICAR-phosphate in the cytosol. Imidazole-glycerol-3-phosphate synthase (EC 4.3.2.10), encoded by KDHFCO_06755 and KDHFCO_06765.
- H2O + L-histidinol-phosphate -> Phosphate + L-Histidinol in the cytosol. L-Histidinol-phosphate phosphohydrolase (EC 3.1.3.15), encoded by KDHFCO_06745.
- H2O + 2 NAD + L-Histidinol -> 3 H+ + 2 NADH + L-Histidine in the cytosol. L-Histidinol:NAD+ oxidoreductase (EC 1.1.1.23), encoded by KDHFCO_06780.
- NAD + L-Histidinol <-> H+ + NADH + L-Histidinal in the cytosol. L-Histidinol:NAD+ oxidoreductase (EC 1.1.1.23), encoded by KDHFCO_06780.
- H2O + NAD + L-Histidinal -> 2 H+ + NADH + L-Histidine in the cytosol. L-Histidinal:NAD+ oxidoreductase (EC 1.1.1.23), encoded by KDHFCO_06780.
- 2-Oxoglutarate + L-histidinol-phosphate <-> L-Glutamate + imidazole acetol-phosphate in the cytosol. 5-Amino-2-oxopentanoate:2-oxoglutarate aminotransferase (EC 2.6.1.9), encoded by KDHFCO_06795.
- D-erythro-imidazol-glycerol-phosphate -> H2O + imidazole acetol-phosphate in the cytosol. D-erythro-1-(Imidazol-4-yl)glycerol 3-phosphate hydro-lyase (EC 4.2.1.19), encoded by KDHFCO_06775.

Subsystem: L-histidine biosynthesis